A KEGG organism pathway
Organism: Chlamydia psittaci 01DC11 (Prokaryotes > Bacteria > Chlamydiota > Chlamydia)
Genes are placed on KEGG's reference pathway by orthology. The organism may not use every step.

[Reaction sequence 1]
Step 1: UMP <=> UDP. ATP + UMP <=> ADP + UDP (R00158, EC 2.7.4.22). Catalysed by uridylate kinase: pyrH (CPS0A_0055).
Step 2: UDP <=> UTP. ATP + UDP <=> ADP + UTP (R00156, EC 2.7.4.6). Catalysed by nucleoside-diphosphate kinase: CPS0A_0139.
Step 3: UTP => CTP. ATP + UTP + Ammonia <=> ADP + Orthophosphate + CTP (R00571, EC 6.3.4.2). Catalysed by CTP synthase: pyrG (CPS0A_0646). Alternatively: ATP + UTP + L-Glutamine + H2O <=> ADP + Orthophosphate + CTP + L-Glutamate (R00573, EC 6.3.4.2). Catalysed by CTP synthase: pyrG.
Step 4: CTP <=> CDP. ATP + CDP <=> ADP + CTP (R00570, EC 2.7.4.6). Catalysed by nucleoside-diphosphate kinase: CPS0A_0139.

[Reaction sequence 2]
Step 1: ADP => dADP. dADP + Thioredoxin disulfide + H2O <=> Thioredoxin + ADP (R02017, EC 1.17.4.1). Catalysed by ribonucleoside-diphosphate reductase alpha chain: CPS0A_0844; ribonucleoside-diphosphate reductase beta chain: CPS0A_0843.
Step 2: dADP => dATP. ATP + dADP <=> ADP + dATP (R01137, EC 2.7.4.6). Catalysed by nucleoside-diphosphate kinase: CPS0A_0139.
Step 3: New starting compound: GDP => dGDP. dGDP + Thioredoxin disulfide + H2O <=> GDP + Thioredoxin (R02019, EC 1.17.4.1). Catalysed by ribonucleoside-diphosphate reductase alpha chain: CPS0A_0844; ribonucleoside-diphosphate reductase beta chain: CPS0A_0843.
Step 4: dGDP => dGTP. ATP + dGDP <=> ADP + dGTP (R01857, EC 2.7.4.6). Catalysed by nucleoside-diphosphate kinase: CPS0A_0139.
Step 5: New starting compound: CDP => dCDP. dCDP + Thioredoxin disulfide + H2O <=> Thioredoxin + CDP (R02024, EC 1.17.4.1). Catalysed by ribonucleoside-diphosphate reductase alpha chain: CPS0A_0844; ribonucleoside-diphosphate reductase beta chain: CPS0A_0843.
Step 6: dCDP <=> dCTP. ATP + dCDP <=> ADP + dCTP (R02326, EC 2.7.4.6). Catalysed by nucleoside-diphosphate kinase: CPS0A_0139.
Step 7: New starting compound: UDP => dUDP. dUDP + Thioredoxin disulfide + H2O <=> Thioredoxin + UDP (R02018, EC 1.17.4.1). Catalysed by ribonucleoside-diphosphate reductase alpha chain: CPS0A_0844; ribonucleoside-diphosphate reductase beta chain: CPS0A_0843.
Step 8: dUDP <=> dUTP. ATP + dUDP <=> ADP + dUTP (R02331, EC 2.7.4.6). Catalysed by nucleoside-diphosphate kinase: CPS0A_0139.

[Reaction sequence 3 (genes listed for only part of it)]
Step 1: UDP => dUDP. Reaction R02018 (CPS0A_0844, CPS0A_0843), as in step 7 of reaction sequence 2.
Step 2: dUDP <=> dUTP. Reaction R02331 (CPS0A_0139), as in step 8 of reaction sequence 2.
Step 3: dUTP => dUMP. dUTP + H2O <=> dUMP + Diphosphate (R02100, EC 3.6.1.23). Catalysed by dUTP diphosphatase: dut (CPS0A_0382).
Step 4: dUMP => dTMP. Reaction R02101 or R06613. No gene is listed for this step.
Step 5: dTMP => dTDP. ATP + dTMP <=> ADP + dTDP (R02094, EC 2.7.4.9). Catalysed by dTMP kinase: tmk (CPS0A_0556).
Step 6: dTDP <=> dTTP. ATP + dTDP <=> ADP + dTTP (R02093, EC 2.7.4.6). Catalysed by nucleoside-diphosphate kinase: CPS0A_0139.

[Further reactions]
Orotate + 5-Phospho-alpha-D-ribose 1-diphosphate <=> Orotidine 5'-phosphate. Orotidine 5'-phosphate + Diphosphate <=> Orotate + 5-Phospho-alpha-D-ribose 1-diphosphate (R01870, EC 2.4.2.10). Catalysed by orotate phosphoribosyltransferase: CPS0A_0153.
UMP => Uridine. UMP + H2O <=> Uridine + Orthophosphate (R00963, EC 3.1.3.5). Catalysed by 5'/3'-nucleotidase: surE (CPS0A_0570).
dUMP => dUDP. ATP + dUMP <=> ADP + dUDP (R02098, EC 2.7.4.9). Catalysed by dTMP kinase: tmk.
dUMP => Deoxyuridine. dUMP + H2O <=> Deoxyuridine + Orthophosphate (R02102, EC 3.1.3.5). Catalysed by 5'/3'-nucleotidase: surE.
dTMP => Thymidine. dTMP + H2O <=> Thymidine + Orthophosphate (R01569, EC 3.1.3.5). Catalysed by 5'/3'-nucleotidase: surE.
dTTP => dTMP. dTTP + H2O <=> dTMP + Diphosphate (R11323, EC 3.6.1.-). Catalysed by nucleoside triphosphate pyrophosphatase: maf (CPS0A_0353).
UTP => UMP. UTP + H2O <=> UMP + Diphosphate (R00662, EC 3.6.1.-). Catalysed by nucleoside triphosphate pyrophosphatase: maf.
CTP => CMP. CTP + H2O <=> CMP + Diphosphate (R00515, EC 3.6.1.-). Catalysed by nucleoside triphosphate pyrophosphatase: maf.
CMP => Cytidine. CMP + H2O <=> Cytidine + Orthophosphate (R00511, EC 3.1.3.5). Catalysed by 5'/3'-nucleotidase: surE.
CMP <=> CDP. ATP + CMP <=> ADP + CDP (R00512, EC 2.7.4.25). Catalysed by CMP/dCMP kinase: cmk (CPS0A_0202).
dCMP => Deoxycytidine. dCMP + H2O <=> Deoxycytidine + Orthophosphate (R01664, EC 3.1.3.5). Catalysed by 5'/3'-nucleotidase: surE.
dCMP <=> dCDP. ATP + dCMP <=> ADP + dCDP (R01665, EC 2.7.4.25). Catalysed by CMP/dCMP kinase: cmk.
2'-Deoxy-5-hydroxymethylcytidine-5'-diphosphate => 2'-Deoxy-5-hydroxymethylcytidine-5'-triphosphate. 2'-Deoxy-5-hydroxymethylcytidine-5'-diphosphate + ATP <=> 2'-Deoxy-5-hydroxymethylcytidine-5'-triphosphate + ADP (R00139, EC 2.7.4.6). Catalysed by nucleoside-diphosphate kinase: CPS0A_0139.
dCTP => dUTP. dCTP + H2O <=> dUTP + Ammonia (R02325, EC 3.5.4.13). Catalysed by dCTP deaminase: dcd (CPS0A_0445).
3'-UMP => Uridine. 3'-UMP + H2O <=> Uridine + Orthophosphate (R01877, EC 3.1.3.6). Catalysed by 5'/3'-nucleotidase: surE.
3'-CMP => Cytidine. 3'-CMP + H2O <=> Cytidine + Orthophosphate (R02370, EC 3.1.3.6). Catalysed by 5'/3'-nucleotidase: surE.

Name of this pathway: Pyrimidine metabolism - Chlamydia psittaci 01DC11
KEGG pathway chs00240
Class: Metabolism > Nucleotide metabolism

[Modules complete in this genome]
Pyrimidine ribonucleotide biosynthesis, UMP => UDP/UTP,CDP/CTP (M00052)
Deoxyribonucleotide biosynthesis, ADP/GDP/CDP/UDP => dATP/dGTP/dCTP/dUTP (M00053)
